Cardiolipin Biosynthesis CL(18:0/18:1(11Z)/22:0/22:0) (SMP0081394, PW082410)

Organism: Arabidopsis thaliana
Category: Metabolite Pathway / Metabolic

Description:
Cardiolipin (CL) is an important component of the inner mitochondrial membrane, and it is essential for the optimal function of numerous enzymes that are involved in mitochondrial energy metabolism (Wikipedia). Cardiolipin biosynthesis occurs mainly in the mitochondria. All membrane-localized enzymes are coloured dark green in the image. First, dihydroxyacetone phosphate (or glycerone phosphate) from glycolysis is used by the chloroplastic enzyme glycerol-3-phosphate dehydrogenase [NAD(+)] to synthesize sn-glycerol 3-phosphate. Second, the mitochondrial enzyme glycerol-3-phosphate acyltransferase esterifies an acyl-group to the sn-1 position of sn-glycerol 3-phosphate to form 1-acyl-sn-glycerol 3-phosphate (lysophosphatidic acid or LPA). Third, the enzyme 1-acyl-sn-glycerol-3-phosphate acyltransferase converts LPA into phosphatidic acid (PA or 1,2-diacyl-sn-glycerol 3-phosphate) by esterifying an acyl-group to the sn-2 position of the glycerol backbone. PA is then transferred to the inner mitochondrial membrane to continue cardiolipin synthesis. Fourth, magnesium-dependent phosphatidate cytidylyltransferase catalyzes the conversion of PA into CDP-diacylglycerol. Fifth, CDP-diacylglycerol--glycerol-3-phosphate 3-phosphatidyltransferase synthesizes phosphatidylglycerophosphate (PGP). Sixth, phosphatidylglycerophosphatase and protein-tyrosine phosphatase dephosphorylates PGP to form phosphatidylglycerol (PG). Last, cardiolipin synthase catalyzes the synthesis of cardiolipin by transferring a phosphatidyl group from a second CDP-diacylglycerol to PG. It requires a divalent metal cation cofactor.

Reactions:
1. NADH + Dihydroxyacetone phosphate + Hydrogen Ion => NAD + Glycerol 3-phosphate; catalyst: Glycerol-3-phosphate dehydrogenase [NAD(+)], chloroplastic (DHAPRD)
2. Stearoyl-CoA + Glycerol 3-phosphate => Coenzyme A + LPA(18:0/0:0); catalyst: glycerol-3-phosphate acyltransferase 1 (GPAT1)
3. LPA(18:0/0:0) + cis-Vaccenoyl-CoA => Coenzyme A + PA(18:0/18:1(11Z)); catalyst: 1-acyl-sn-glycerol-3-phosphate acyltransferase 3 (LPAT3)
4. Transport: PA(18:0/18:1(11Z)) [Mitochondrial Outer Membrane] => PA(18:0/18:1(11Z)) [Mitochondrial Inner Membrane]
5. Cytidine triphosphate + PA(18:0/18:1(11Z)) => CDP-DG(18:0/18:1(11Z)) + Pyrophosphate; catalyst: Phosphatidate cytidylyltransferase 1 (CDS1); EC 2.7.7.41
6. CDP-DG(18:0/18:1(11Z)) + Glycerol 3-phosphate => Cytidine monophosphate + PGP(18:0/18:1(11Z)); catalyst: CDP-diacylglycerol--glycerol-3-phosphate 3-phosphatidyltransferase 1, chloroplastic (PGP1); EC 2.7.8.5
7. Water + PGP(18:0/18:1(11Z)) => PG(18:0/18:1(11Z)) + Phosphate; catalyst: Putative dual specificity protein phosphatase DSP8 (AT2G35680)
8. PG(18:0/18:1(11Z)) + CDP-DG(22:0/22:0) => Cytidine monophosphate + CL(18:0/18:1(11Z)/22:0/22:0); catalyst: Cardiolipin synthase (CMP-forming), mitochondrial (CLS)

Linked pathways:
Glycolysis via Dihydroxyacetone phosphate

Proteins:
Cardiolipin synthase (CMP-forming), mitochondrial (CLS, Q93YW7); Phosphatidate cytidylyltransferase 1 (CDS1, O04928); 1-acyl-sn-glycerol-3-phosphate acyltransferase 3 (LPAT3, Q9SYC8); Putative dual specificity protein phosphatase DSP8 (AT2G35680, Q9ZQP1); glycerol-3-phosphate acyltransferase 1 (GPAT1, Q9SHJ5); CDP-diacylglycerol--glycerol-3-phosphate 3-phosphatidyltransferase 1, chloroplastic (PGP1, O80952); Glycerol-3-phosphate dehydrogenase [NAD(+)] 1, chloroplastic (DHAPRD, Q9SCX9)

Metabolites:
CDP-DG(18:0/18:1(11Z)); CDP-DG(22:0/22:0); CL(18:0/18:1(11Z)/22:0/22:0); Coenzyme A; Cytidine monophosphate; Cytidine triphosphate; Dihydroxyacetone phosphate; Glycerol 3-phosphate; Hydrogen Ion; LPA(18:0/0:0); NAD; NADH; PA(18:0/18:1(11Z)); PG(18:0/18:1(11Z)); PGP(18:0/18:1(11Z)); Phosphate; Pyrophosphate; Stearoyl-CoA; Water; cis-Vaccenoyl-CoA

References:
PMID 22409430, PMID 22303259, PMID 9628582, PMID 27862469, PMID 14593172, PMID 12897259, PMID 11130712, PMID 14993207, PMID 9085581, PMID 12068104, PMID 10617197